One subsystem of Latilactobacillus_curvatus_ELA214062_testmultiplegenomes (TheMEMOLab/SalmonMicrobialGenomeAtlas_SMGA), a genome-scale metabolic model of Latilactobacillus curvatus: 11 reactions and 12 genes.
The model file names no subsystems; reactions are grouped by the subsystem or pathway that their identifiers have in BiGG, VMH, KEGG or MetaCyc, so a group may be only a fragment of its pathway.

- D-Glucosamine 1-phosphate <=> D-Glucosamine 6-phosphate in the cytosol. D Glucosamine 1 phosphate 1 6 phosphomutase (EC 5.4.2.10), encoded by Latilactobacillus_curvatus_ELA214062__testmultiplegenomes.RAST.CDS.1097 or Latilactobacillus_curvatus_ELA214062__testmultiplegenomes.RAST.CDS.1614.
- H2O + D-Glucosamine 6-phosphate => Ammonium + D-Fructose 6-phosphate in the cytosol. D glucosamine 6 phosphate aminohydrolase ketol isomerizing (EC 3.5.99.6), encoded by Latilactobacillus_curvatus_ELA214062__testmultiplegenomes.RAST.CDS.1545.
- H2O + N-Acetyl-D-glucosamine 6-phosphate <=> Acetate + D-Glucosamine 6-phosphate in the cytosol. N Acetyl D glucosamine 6 phosphate amidohydrolase (EC 3.5.1.25), encoded by Latilactobacillus_curvatus_ELA214062__testmultiplegenomes.RAST.CDS.1772.
- NADP+ + UDP-N-acetylmuramate <=> H+ + UDP-N-acetyl-3-O-(1-carboxyvinyl)-D-glucosamine + NADPH in the cytosol. UDP N acetylmuramate NADP plus oxidoreductase (EC 1.1.1.158, 1.3.1.98), encoded by Latilactobacillus_curvatus_ELA214062__testmultiplegenomes.RAST.CDS.1226.
- Acetyl-CoA + D-Glucosamine 1-phosphate => H+ + CoA + N-Acetyl-D-glucosamine 1-phosphate in the cytosol. Acetyl CoA D glucosamine 1 phosphate N acetyltransferase (EC 2.3.1.157), encoded by Latilactobacillus_curvatus_ELA214062__testmultiplegenomes.RAST.CDS.674 and Latilactobacillus_curvatus_ELA214062__testmultiplegenomes.RAST.CDS.674.
- UTP + N-Acetyl-D-glucosamine 1-phosphate => Diphosphate + UDP-N-acetyl-D-glucosamine in the cytosol. UTP N acetyl alpha D glucosamine 1 phosphate uridylyltransferase (EC 2.7.7.23), encoded by Latilactobacillus_curvatus_ELA214062__testmultiplegenomes.RAST.CDS.674 and Latilactobacillus_curvatus_ELA214062__testmultiplegenomes.RAST.CDS.674.
- H2O + UDP-N-acetyl-D-glucosamine => UDP + N-Acetyl-D-mannosamine in the cytosol. UDP N acetyl D glucosamine 2 epimerase (EC 3.2.1.183, 5.1.3.14), encoded by Latilactobacillus_curvatus_ELA214062__testmultiplegenomes.RAST.CDS.122.
- ATP + N-Acetyl-D-mannosamine => ADP + H+ + N-Acetyl-D-mannosamine 6-phosphate in the cytosol. ATP N acyl D mannosamine 6 phosphotransferase (EC 2.7.1.60), encoded by Latilactobacillus_curvatus_ELA214062__testmultiplegenomes.RAST.CDS.1793 or Latilactobacillus_curvatus_ELA214062__testmultiplegenomes.RAST.CDS.1416.
- UDP-N-acetyl-D-glucosamine <=> UDP-N-acetyl-D-mannosamine in the cytosol. UDP N acetyl D glucosamine 2 epimerase (EC 5.1.3.14), encoded by Latilactobacillus_curvatus_ELA214062__testmultiplegenomes.RAST.CDS.122.
- Phosphoenolpyruvate + UDP-N-acetyl-D-glucosamine => Phosphate + UDP-N-acetyl-3-O-(1-carboxyvinyl)-D-glucosamine in the cytosol. Phosphoenolpyruvate UDP N acetyl D glucosamine 1 carboxyvinyl transferase (EC 2.5.1.7), encoded by Latilactobacillus_curvatus_ELA214062__testmultiplegenomes.RAST.CDS.1795 or Latilactobacillus_curvatus_ELA214062__testmultiplegenomes.RAST.CDS.983.
- H2O + N-acetylmuramate 6-phosphate <=> H+ + D-Lactate + N-Acetyl-D-glucosamine 6-phosphate in the cytosol. N acetylmuramate 6 phosphate hydro lyase N acetyl D glucosamine 6 phosphate forming (EC 4.2.1.126), encoded by Latilactobacillus_curvatus_ELA214062__testmultiplegenomes.RAST.CDS.1136.

Subsystem: Amino sugar and nucleotide sugar metabolism